Cardiolipin Biosynthesis CL(a-13:0/a-13:0/i-18:0/a-15:0)[rac] (SMP0588980)

Organism: Rattus norvegicus
Category: Metabolite Pathway / Metabolic
Propagated by homology from SMP0356374

Summary:
Cardiolipin (CL) is an important component of the inner mitochondrial membrane where it constitutes about 20% of the total lipid composition. It is essential for the optimal function of numerous enzymes that are involved in mitochondrial energy metabolism (Wikipedia). Cardiolipin biosynthesis occurs mainly in the mitochondria, but there also exists an alternative synthesis route for CDP-diacylglycerol that takes place in the endoplasmic reticulum. This second route may supplement this pathway. All membrane-localized enzymes are coloured dark green in the image. First, dihydroxyacetone phosphate (or glycerone phosphate) from glycolysis is used by the cytosolic enzyme glycerol-3-phosphate dehydrogenase [NAD(+)] to synthesize sn-glycerol 3-phosphate. Second, the mitochondrial outer membrane enzyme glycerol-3-phosphate acyltransferase esterifies an acyl-group to the sn-1 position of sn-glycerol 3-phosphate to form 1-acyl-sn-glycerol 3-phosphate (lysophosphatidic acid or LPA). Third, the enzyme 1-acyl-sn-glycerol-3-phosphate acyltransferase converts LPA into phosphatidic acid (PA or 1,2-diacyl-sn-glycerol 3-phosphate) by esterifying an acyl-group to the sn-2 position of the glycerol backbone. PA is then transferred to the inner mitochondrial membrane to continue cardiolipin synthesis. Fourth, magnesium-dependent phosphatidate cytidylyltransferase catalyzes the conversion of PA into CDP-diacylglycerol. Fifth, CDP-diacylglycerol--glycerol-3-phosphate 3-phosphatidyltransferase synthesizes phosphatidylglycerophosphate (PGP). Sixth, phosphatidylglycerophosphatase and protein-tyrosine phosphatase dephosphorylates PGP to form phosphatidylglycerol (PG). Last, cardiolipin synthase catalyzes the synthesis of cardiolipin by transferring a phosphatidyl group from a second CDP-diacylglycerol to PG. It requires a divalent metal cation cofactor.

References:
PMID 15057822, PMID 22673903, PMID 15489334, PMID 15632090